EMBL GEMs Methyloversatilis universalis FAM5: Histidine metabolism
Organism: Methyloversatilis universalis FAM5
14 reactions and 13 genes.
The model file names no subsystems; reactions are grouped by the subsystem or pathway that their identifiers have in BiGG, VMH, KEGG or MetaCyc, so a group may be only a fragment of its pathway.

- ATP + Alpha-D-Ribose 5-phosphate ⇌ AMP + H+ + 5-Phospho-alpha-D-ribose 1-diphosphate in the cytosol. Phosphoribosylpyrophosphate synthetase (EC 2.7.6.1), encoded by WP_008064453.1.
- ATP + 5-Phospho-alpha-D-ribose 1-diphosphate → Diphosphate + 1-(5-Phosphoribosyl)-ATP in the cytosol. ATP phosphoribosyltransferase (EC 2.4.2.17), encoded by WP_008062004.1.
- H2O + 1-(5-Phosphoribosyl)-ATP → H+ + Diphosphate + 1-(5-Phosphoribosyl)-AMP in the cytosol. Phosphoribosyl-ATP pyrophosphatase (EC 3.6.1.31), encoded by WP_008062026.1.
- H2O + 1-(5-Phosphoribosyl)-AMP → 1-(5-Phosphoribosyl)-5-[(5-phosphoribosylamino)methylideneamino]imidazole-4-carboxamide in the cytosol. Phosphoribosyl-AMP cyclohydrolase (EC 3.5.4.19), encoded by WP_008062024.1.
- 1-(5-Phosphoribosyl)-5-[(5-phosphoribosylamino)methylideneamino]imidazole-4-carboxamide ⇌ 5-[(5-phospho-1-deoxyribulos-1-ylamino)methylideneamino]-1-(5-phosphoribosyl)imidazole-4-carboxamide in the cytosol. 1-(5-phosphoribosyl)-5-[(5-phosphoribosylamino)methylideneamino)imidazole-4-carboxamide isomerase (EC 5.3.1.16), encoded by WP_008062020.1 or WP_081471338.1.
- L-Glutamine + 5-[(5-phospho-1-deoxyribulos-1-ylamino)methylideneamino]-1-(5-phosphoribosyl)imidazole-4-carboxamide → 5-Amino-1-(5-Phospho-D-ribosyl)imidazole-4-carboxamide + D-erythro-1-(Imidazol-4-yl)glycerol 3-phosphate + L-Glutamate + H+ in the cytosol. Imidazole-glycerol-3-phosphate synthase (EC 4.1.3.-), encoded by WP_008062018.1 and WP_008062022.1.
- D-erythro-1-(Imidazol-4-yl)glycerol 3-phosphate → H2O + 3-(Imidazol-4-yl)-2-oxopropyl phosphate in the cytosol. Imidazoleglycerol-phosphate dehydratase (EC 4.2.1.19), encoded by WP_008062012.1.
- L-Glutamate + 3-(Imidazol-4-yl)-2-oxopropyl phosphate → 2-Oxoglutarate + L-Histidinol phosphate in the cytosol. Histidinol-phosphate transaminase (EC 2.6.1.9), encoded by WP_008062010.1.
- H2O + L-Histidinol phosphate → L-Histidinol + Phosphate in the cytosol. Histidinol-phosphatase (EC 3.1.3.15), encoded by WP_043359667.1.
- H2O + L-Histidinol + 2 NAD+ → 3 H+ + L-Histidine + 2 NADH in the cytosol. Histidinol dehydrogenase (EC 1.1.1.23), encoded by WP_008062005.1.
- L-Histidine → Ammonium + Urocanate in the cytosol. Histidase r (EC 4.3.1.3), encoded by WP_043360027.1.
- H2O + Urocanate → 4-Imidazolone-5-propanoate in the cytosol. Urocanase (EC 4.2.1.49), no gene assigned.
- H2O + 4-Imidazolone-5-propanoate → N-Formimino-L-glutamate in the cytosol. 4 Imidazolone 5 propanoate propionase, no gene assigned.
- H2O + N-Formimino-L-glutamate → L-Glutamate + Formamide in the cytosol. N Formimino L glutamate formiminohydrolase, no gene assigned.